One subsystem of 1189613.3 (emmamglass/ProbioticsAndWomensHealth), a genome-scale metabolic model of Staphylococcus massiliensis CCUG 55927: 14 reactions and 16 genes.
The model file names no subsystems; reactions are grouped by the subsystem or pathway that their identifiers have in BiGG, VMH, KEGG or MetaCyc, so a group may be only a fragment of its pathway.
The model names genes by KEGG entries, such as sagq:EP23_07950. These are probably homologs, not this organism's own genes.

1. 4-epimerase, EC 5.1.3.2
   UDP-glucose <=> UDP-galactose  (cytosol)
   Genes: sagq:EP23_07950 or sca:SCA_1770 or nid:NPIRD3C_0021

2. UDPglucose:alpha-D-galactose-1-phosphate uridylyltransferase, EC 2.7.7.12
   D-Galactose 1-phosphate + UDP-glucose <=> UDP-galactose + Glucose-1-phosphate  (cytosol)
   Genes: sfq:C7J90_05730

3. Stachyose Fructohydrolase, EC 3.2.1.26
   Stachyose + H2O <=> Manninotriose + D-Fructose  (cytosol)
   Genes: sxl:SXYLSMQ121_0865

4. Sucrose Alpha-Glucohydrolase, EC 3.2.1.10, 3.2.1.20, 3.2.1.26
   H2O + Sucrose <=> D-Fructose + ALPHA-D-GLUCOSE  (cytosol)
   Genes: sxl:SXYLSMQ121_0865 or lan:Lacal_0669 or dco:SAMEA4475696_1400

5. Raffinose Fructohydrolase, EC 3.2.1.26
   Melitose + H2O <=> Melibiose + D-Fructose  (cytosol)
   Genes: sxl:SXYLSMQ121_0865

6. Protein-N(pai)-phosphohistidine:sugar N(pai)-phosphotransferase, EC 2.7.1.69
   beta-Lactose + Protein N-pros-phosphohistidine <=> Lactose-6-phosphate + Protein histidine  (cytosol)
   Genes: scv:A4G25_04600 or sscu:CEP64_06365

7. Lactose 6-phosphate 6-phosphogalactohydrolase, EC 3.2.1.85
   H2O + Lactose-6-phosphate <=> beta-D-Glucose + 6-Phospho-D-galactose  (cytosol)
   Genes: scv:A4G25_04355

8. D-Galactose 6-phosphate ketol-isomerase, EC 5.3.1.26
   6-Phospho-D-galactose <=> D-Tagatose 6-phosphate  (cytosol)
   Genes: eth:CK496_07775 or esg:EsVE80_20930

9. CTP:D-Tagatose 6-phosphate 1-phosphotransferase, EC 2.7.1.11
   D-Tagatose 6-phosphate + CTP <=> H+ + CDP + D-Tagatose 1,6-biphosphate  (cytosol)
   Genes: ssd:SPSINT_1455

10. D-Tagatose 1,6-Bisphosphate D-Glyceraldehyde-3-Phosphate-Lyase (Glycerone-Phosphate-Forming), EC 4.1.2.40
   D-Tagatose 1,6-biphosphate <=> Glycerone-phosphate + Glyceraldehyde3-phosphate  (cytosol)
   Genes: eth:CK496_07765

11. ITP:D-Tagatose 6-phosphate 1-phosphotransferase, EC 2.7.1.11
   ITP + D-Tagatose 6-phosphate <=> H+ + IDP + D-Tagatose 1,6-biphosphate  (cytosol)
   Genes: ssd:SPSINT_1455

12. UTP:D-Tagatose 6-phosphate 1-phosphotransferase, EC 2.7.1.11
   UTP + D-Tagatose 6-phosphate <=> UDP + H+ + D-Tagatose 1,6-biphosphate  (cytosol)
   Genes: ssd:SPSINT_1455

13. ATP:D-tagatose-6-phosphate 1-phosphotransferase, EC 2.7.1.11, 2.7.1.144, 2.7.1.56
   ATP + D-Tagatose 6-phosphate <=> ADP + H+ + D-Tagatose 1,6-biphosphate  (cytosol)
   Genes: ssd:SPSINT_1455 or scap:AYP1020_1387

14. ATP:D-galactose 1-phosphotransferase, EC 2.7.1.6
   Galactose + ATP <=> ADP + H+ + D-Galactose 1-phosphate  (cytosol)
   Genes: sdp:NCTC12225_00619

Subsystem: Galactose metabolism